One subsystem of AGORA2 Enterococcus faecium 7430166 3, a genome-scale metabolic model of Enterococcus faecium 7430166 3, version 2.01: 4 reactions and 3 genes.

1. Glycochenodeoxycholate hydrolysis by bile salt hydrolase (EC 3.5.1.24)
   glycochenodeoxycholate + Water => chenodeoxycholate + Glycine + proton  (extracellular space)
   Genes: 1157424.3.1124.peg or 1157424.3.1843.peg or 1157424.3.1859.peg

2. Glycocholate hydrolysis by bile salt hydrolase (EC 3.5.1.24)
   glycocholate + Water => Cholate + Glycine + proton  (extracellular space)
   Genes: 1157424.3.1124.peg or 1157424.3.1843.peg or 1157424.3.1859.peg

3. Taurochenodeoxycholate hydrolysis by bile salt hydrolase (EC 3.5.1.24, EC 3.5.1.74)
   Water + taurochenodeoxycholate => chenodeoxycholate + proton + Taurine  (extracellular space)
   Genes: 1157424.3.1124.peg or 1157424.3.1843.peg or 1157424.3.1859.peg

4. Taurocholate hydrolysis by bile salt hydrolase (EC 3.5.1.24)
   Water + taurocholate => Cholate + proton + Taurine  (extracellular space)
   Genes: 1157424.3.1124.peg or 1157424.3.1843.peg or 1157424.3.1859.peg

Subsystem: Bile acid metabolism